SRR9205770.asm1 (Gibbons-Lab/2021_microbiome_course_data): Methylglyoxal Metabolism
Organism: an organism or community that the file does not name
6 reactions and 9 genes.
The model file names no subsystems; reactions are grouped by the subsystem or pathway that their identifiers have in BiGG, VMH, KEGG or MetaCyc, so a group may be only a fragment of its pathway.

- Dihydroxyacetone phosphate → Methylglyoxal + Phosphate in the cytosol. Methylglyoxal synthase (EC 4.2.3.3), encoded by k141_33_62 (can also be spontaneous).
- H+ + Methylglyoxal + NADPH → Acetol cytosol + NADP+ in the cytosol. Aldose reductase (methylglyoxal) (EC 1.1.1.-), encoded by k141_104_133 or k141_105_410 or k141_36_54 or k141_85_311 or k141_85_87.
- H+ + Methylglyoxal + NADH → D-Lactaldehyde + NAD+ in the cytosol. D-Lactaldehyde:NAD+ 1-oxidoreductase (EC 1.1.1.78, 1.1.1.79), encoded by k141_85_87.
- H+ + D-Lactaldehyde + NADH ⇌ (R)-Propane-1,2-diol + NAD+ in the cytosol. Lacaldehyde reductase (R-propane-1,2-diol forming) (EC 1.1.1.77), encoded by k141_50_168 or k141_85_87.
- Reduced glutathione + Methylglyoxal → (R)-S-Lactoylglutathione in the cytosol. Lactoylglutathione lyase (EC 4.4.1.5), encoded by k141_92_26.
- H2O + (R)-S-Lactoylglutathione → Reduced glutathione + H+ + D-Lactate in the cytosol. Hydroxyacylglutathione hydrolase (EC 3.1.2.6), encoded by k141_38_47.